SRR9206505.asm1 (Gibbons-Lab/2021_microbiome_course_data): Glutamate metabolism
Organism: an organism or community that the file does not name
8 reactions and 16 genes.
The model file names no subsystems; reactions are grouped by the subsystem or pathway that their identifiers have in BiGG, VMH, KEGG or MetaCyc, so a group may be only a fragment of its pathway.

- L-Glutamine + H2O => L-Glutamate + Ammonium in the periplasm. Glutaminase (EC 1.4.1.13, 1.4.7.1, 3.5.1.2, 3.5.1.38, 4.3.3.6, 6.3.4.2, 6.3.5.2, 6.3.5.4, 6.3.5.5), encoded by k141_58_411 or k141_8_80. Rhea 15889, 15890; KEGG R00256; MetaNetX MNXR100030.
- ATP + L-Glutamate + Ammonium => ADP + L-Glutamine + H+ + Phosphate in the cytosol. Glutamine synthetase (EC 6.3.1.2), encoded by k141_61_160. Rhea 16169, 16170; KEGG R00253; MetaNetX MNXR100024.
- L-Glutamine + H2O => L-Glutamate + Ammonium in the cytosol. Glutaminase (EC 1.4.1.13, 1.4.7.1, 3.5.1.2, 3.5.1.38, 4.3.3.6, 6.3.4.2, 6.3.5.2, 6.3.5.4, 6.3.5.5), encoded by k141_25_15 or k141_25_26 or k141_2_3 or k141_58_411 or k141_61_176 or k141_8_113 or k141_8_114 or k141_8_87. Rhea 15889, 15890; KEGG R00256; MetaNetX MNXR100030.
- L-Glutamate + H+ => 4-Aminobutanoate + CO2 in the cytosol. Glutamate Decarboxylase (EC 4.1.1.15), encoded by k141_2_2 or k141_31_57. Rhea 17785, 17786; KEGG R00261; MetaNetX MNXR95942.
- L-Glutamate + H2O + NAD+ <=> 2-Oxoglutarate + H+ + NADH + Ammonium in the cytosol. Glutamate dehydrogenase  NAD (EC 1.4.1.2, 1.4.1.3, 1.4.1.4), encoded by k141_16_55. Rhea 15133, 15134; KEGG R00243; MetaNetX MNXR100085.
- L-Glutamate + H2O + NADP+ <=> 2-Oxoglutarate + H+ + NADPH + Ammonium in the cytosol. Glutamate dehydrogenase (NADP) (EC 1.4.1.13, 1.4.1.3, 1.4.1.4), encoded by k141_16_55 or (k141_25_15 and k141_8_110). Rhea 11612, 11613; KEGG R00248; MetaNetX MNXR100086.
- 2-Oxoglutarate + L-Glutamine + H+ + NADH => 2 L-Glutamate + NAD+ in the cytosol. Glutamate synthase  NADH2 (EC 1.4.1.14), encoded by k141_25_15 or k141_32_155 or k141_8_110 or (k141_8_109 and k141_8_110). Rhea 13753, 13754; KEGG R00093; MetaNetX MNXR100289.
- 2-Oxoglutarate + L-Glutamine + H+ + NADPH => 2 L-Glutamate + NADP+ in the cytosol. Glutamate synthase (NADPH) (EC 1.4.1.13), encoded by k141_25_15 or k141_32_155 or k141_8_110 or (k141_25_15 and k141_8_110) or (k141_8_109 and k141_8_110). Rhea 15501, 15502; KEGG R00114; MetaNetX MNXR100291.